UTI89 (AuReMe/MeneVal): purine nucleobases degradation I (anaerobic)
Organism: an organism or community that the file does not name
5 reactions and 16 genes.

- ATP + acetate <=> ADP + acetyl phosphate in the cytosol. acetate kinase, encoded by (UTI89_C2579) or (UTI89_C3550) or (UTI89_C2052).
- H+ + H2O + guanine => ammonium + xanthine in the cytosol. guanine deaminase, encoded by UTI89_C3268.
- a 5,10-methenyltetrahydrofolate + H2O <=> an N10-formyltetrahydrofolate + H+ in the cytosol. 5,10-methylene-tetrahydrofolate dehydrogenase; 5,10-methylene-tetrahydrofolate cyclohydrolase, encoded by UTI89_C0559.
- an N10-formyltetrahydrofolate + H2O => a tetrahydrofolate + formate + H+ in the cytosol. formyltetrahydrofolate deformylase, encoded by UTI89_C1428.
- formate + NAD+ <=> CO2 + NADH in the cytosol. FocA formate FNT transporter, encoded by (UTI89_C1692) or (UTI89_C1691) or (UTI89_C4479) or (UTI89_C1689) or (UTI89_C4480) or (UTI89_C0975) or (UTI89_C4482) or (UTI89_C4115) or (UTI89_C1042) or (UTI89_C1715).